One subsystem of Enterobacter-Hormaechei (paromita98/RECONSTRUCTION-OF-GENOME-SCALE-METABOLIC-MODEL), a genome-scale metabolic model of Enterobacter hormaechei: 12 reactions and 11 genes.

- Phosphate + Adenosine <-> Adenine + Ribose 1-phosphate in the cytosol. Adenosine:phosphate alpha-D-ribosyltransferase (EC 2.4.2.1), encoded by NZ_CP035385_1_3541166_3540438 or NZ_CP035385_1_622568_623284.
- Phosphate + Deoxyadenosine <-> Adenine + deoxyribose-1-phosphate in the cytosol. Deoxyadenosine:orthophosphate ribosyltransferase (EC 2.4.2.1), encoded by NZ_CP035385_1_3541166_3540438 or NZ_CP035385_1_622568_623284.
- Phosphate + Deoxyguanosine <-> Guanine + deoxyribose-1-phosphate in the cytosol. Deoxyguanosine:orthophosphate ribosyltransferase (EC 2.4.2.1), encoded by NZ_CP035385_1_3541166_3540438 or NZ_CP035385_1_619858_621162 or NZ_CP035385_1_622568_623284.
- Phosphate + Guanosine <-> Ribose 1-phosphate + Guanine in the cytosol. guanosine:phosphate alpha-D-ribosyltransferase (EC 2.4.2.1), encoded by NZ_CP035385_1_3541166_3540438 or NZ_CP035385_1_622568_623284.
- Phosphate + Inosine <-> Ribose 1-phosphate + HYXN in the cytosol. inosine:phosphate alpha-D-ribosyltransferase (EC 2.4.2.1), encoded by NZ_CP035385_1_3541166_3540438 or NZ_CP035385_1_622568_623284.
- Phosphate + Deoxyinosine <-> HYXN + deoxyribose-1-phosphate in the cytosol. Deoxyinosine:orthophosphate ribosyltransferase (EC 2.4.2.1), encoded by NZ_CP035385_1_3541166_3540438 or NZ_CP035385_1_619858_621162 or NZ_CP035385_1_622568_623284.
- Phosphate + Deoxyuridine <-> Uracil + deoxyribose-1-phosphate in the cytosol. deoxyuridine:orthophosphate 2-deoxy-D-ribosyltransferase (EC 2.4.2.1), encoded by NZ_CP035385_1_3541166_3540438 or NZ_CP035385_1_619858_621162 or NZ_CP035385_1_622568_623284.
- Phosphate + Nebularine <-> Ribose 1-phosphate + Purine in the cytosol. purine-nucleoside:phosphate ribosyltransferase (EC 2.4.2.1), encoded by NZ_CP035385_1_3541166_3540438 or NZ_CP035385_1_622568_623284.
- Phosphate + N-Ribosylnicotinamide -> H+ + Ribose 1-phosphate + Nicotinamide in the cytosol. N-Ribosylnicotinamide:orthophosphate ribosyltransferase (EC 2.4.2.1), encoded by NZ_CP035385_1_3541166_3540438 or NZ_CP035385_1_622568_623284.
- Phosphate + Nicotinate D-ribonucleoside -> H+ + Ribose 1-phosphate + Niacin in the cytosol. Nicotinate D-ribonucleoside:orthophosphate ribosyltransferase (EC 2.4.2.1), encoded by NZ_CP035385_1_3541166_3540438 or NZ_CP035385_1_622568_623284.
- Phosphate + Xanthosine -> Ribose 1-phosphate + XAN in the cytosol. Xanthosine:orthophosphate ribosyltransferase (EC 2.4.2.1), encoded by NZ_CP035385_1_3541166_3540438 or NZ_CP035385_1_622568_623284.
- H2O + NAD + Fluoroacetaldehyde <-> 2 H+ + NADH + HFA in the cytosol. fluoroacetaldehyde:NAD+ oxidoreductase (EC 1.2.1.69), encoded by NZ_CP035385_1_1187067_1185586 or NZ_CP035385_1_2208877_2210373 or NZ_CP035385_1_2261596_2263035 or NZ_CP035385_1_2487284_2485887 or NZ_CP035385_1_3870163_3868730 or NZ_CP035385_1_4301117_4299681 or NZ_CP035385_1_4646031_4644496 or NZ_CP035385_1_590638_589175.

Subsystem: fluoroacetate and fluorothreonine biosynthesis